iECO111_1330 (pascalaldo/bigg_models_data), a genome-scale metabolic model of an organism or community that the file does not name: subsystems with one or two reactions
The model file names no subsystems; reactions are grouped by the subsystem or pathway that their identifiers have in BiGG, VMH, KEGG or MetaCyc, so a group may be only a fragment of its pathway.

Benzoate degradation
- CoA + 3-Oxoadipyl-CoA -> Acetyl-CoA + Succinyl-CoA in the cytosol. 3-oxoadipyl-CoA thiolase (EC 2.3.1.16, 2.3.1.174), encoded by ECO111_1791.

Alternate Carbon
- trans-Aconitate <-> cis-Aconitate in the cytosol. aconitate isomerase (spontaneous) (EC 5.3.3.7), spontaneous (no gene).
- trans-Aconitate + S-Adenosyl-L-methionine -> E-3-carboxy-2-pentenedioate 6-methyl ester + S-Adenosyl-L-homocysteine in the cytosol. Trans-aconitate methyltransferase (EC 2.1.1.144), encoded by ECO111_1915.

Biomass and maintenance functions
- ATP + H2O -> ADP + H+ + Phosphate in the cytosol. ATP maintenance requirement (EC 3.6.1.15, 3.6.1.3, 3.6.1.5), no gene assigned.
- ATP + H2O -> ADP + H+ + Phosphate in the cytosol. nucleoside-triphosphatase (ATP) (EC 3.6.1.15, 3.6.1.3, 3.6.1.5), encoded by ECO111_0680 or ECO111_5050.

Glycine, serine and threonine metabolism
- Betaine aldehyde + H2O + NAD+ -> Glycine betaine + 2 H+ + NADH in the cytosol. betaine-aldehyde dehydrogenase (EC 1.2.1.8), encoded by ECO111_0346.

Alternate Carbon and Nitrogen source, Amines and Polyamines Metabolism
- Betaine aldehyde + H2O + NADP+ -> Glycine betaine + 2 H+ + NADPH in the cytosol. betaine-aldehyde dehydrogenase (EC 1.2.1.8), encoded by ECO111_0346.

ROS Detoxification
- 2 Hydrogen peroxide -> 2 H2O + O2 in the cytosol. catalase (EC 1.11.1.21, 1.11.1.6), encoded by ECO111_2243 or ECO111_4768. Closed in the default model.
- 2 H+ + 2 Superoxide anion -> Hydrogen peroxide + O2 in the cytosol. superoxide dismutase (EC 1.15.1.1), encoded by ECO111_4732 or ECO111_2126. Closed in the default model.

Other Amino Acid Metabolism
- Choline + NAD+ -> Betaine aldehyde + H+ + NADH in the cytosol. choline dehydrogenase (EC 1.1.1, 1.1.1.1), encoded by ECO111_0345.

Sulfite metabolism
- Hydrogen cyanide + Thiosulfate -> H+ + Sulfite + Thiocyanate in the cytosol. Cyanide sulfurtransferase (EC 2.8.1.1), encoded by ECO111_4233.

Iron uptake and metabolism
- 2 flavodoxin semi oxidized + NADPH -> 2 Flavodoxin reduced + H+ + NADP+ in the cytosol. flavodoxin reductase (NADPH), encoded by (ECO111_0704 and ECO111_4747) or (ECO111_3633 and ECO111_4747).

Glutathione metabolism
- 2 Reduced glutathione + Hydrogen peroxide -> Oxidized glutathione + 2 H2O in the cytosol. glutathione peridoxase (EC 1.11.1.9), encoded by ECO111_2180.

Butanoate metabolism
- CO2 + H2O <-> H+ + Bicarbonate in the cytosol. HCO3 equilibration reaction (EC 4.2.1.1), encoded by ECO111_0127 or ECO111_0376.

Ubiquinone and other terpenoid-quinone biosynthesis
- chorismate -> Isochorismate in the cytosol. Isochorismate Synthase, encoded by ECO111_0623.

Respiration
- ATP + Diphosphate <-> ADP + Inorganic triphosphate in the cytosol. polyphosphate kinase, encoded by ECO111_3225.
- ATP + Phosphate <-> ADP + Diphosphate in the cytosol. polyphosphate kinase, encoded by ECO111_3225.

Selenoamino acid metabolism
- ATP + H2O + Selenide -> AMP + Phosphate + Selenophosphate in the cytosol. Selenophosphate synthase (EC 2.7.9.3), encoded by ECO111_2275.

Sulfur metabolism
- 5 H+ + 3 NADPH + Sulfite -> 3 H2O + Hydrogen sulfide + 3 NADP+ in the cytosol. sulfite reductase (NADPH2), encoded by ECO111_3488 and ECO111_3489.

Cofactor and Prosthetic Group Metabolism
- Hydrogen peroxide + Reduced thioredoxin -> 2 H2O + Oxidized thioredoxin in the cytosol. hydrogen peroxide reductase (thioredoxin) (EC 1.11.1.15, 1.11.1.16), encoded by (ECO111_3203 and ECO111_4606) or (ECO111_3203 and ECO111_3308) or ECO111_2180.

Glycine, serine, alanine, and threonine metabolism
- L-Allo-threonine -> Acetaldehyde + Glycine in the cytosol. L-allo-Threonine Aldolase, encoded by ECO111_3277 or ECO111_0939.
- L-Threonine -> Acetaldehyde + Glycine in the cytosol. Threonine aldolase, encoded by ECO111_3277 or ECO111_0939.

Nucleotides and nucleic acids
- 2 H2O + O2 + Urate -> Allantoin + CO2 + Hydrogen peroxide in the cytosol. uricase (EC 1.7.3.3), no gene assigned.

Translation
- 2 H+ + alpha-D-Ribose 5-phosphate + Uracil -> H2O + Pseudouridine 5-phosphate in the cytosol. Pseudouridylate synthase, encoded by ECO111_3316.

Tyrosine metabolism
- 2-Hydroxyhepta-2-4-dienedioate <-> 2-Oxohept-3-ene-1,7-dioate in the cytosol. 2-hydroxyhepta-2,4-diene-1,7-dioate isomerase, encoded by ECO111_5214.
- 2-Oxohept-3-ene-1,7-dioate + H2O -> 2,4-Dihydroxyhept-2-enedioate in the cytosol. 2-oxo-hept-3-ene-1,7-dioate hydratase (EC 4.2.1.-), encoded by ECO111_5210.

Fatty acid oxidation
- Hexadecenoyl-CoA (n-C16:1CoA) -> trans-Hexadec-2-enoyl-CoA in the cytosol. hexadecenoyl coa cis trans isomerization, encoded by ECO111_4672.

UREA CYCLE
- H2O + 2 H+ + Urea -> CO2 + 2 Ammonium in the cytosol. urease (EC 3.5.1.5), encoded by ECO111_1228 and ECO111_1229 and ECO111_1227.

Purine synthesis
- 5-amino-1-(5-phospho-D-ribosyl)imidazole-4-carboxylate + L-Aspartate + ATP <-> (S)-2-[5-Amino-1-(5-phospho-D-ribosyl)imidazole-4-carboxamido]succinate + ADP + H+ + Phosphate in the cytosol. phosphoribosylaminoimidazolesuccinocarboxamide synthase, encoded by ECO111_3199.

Tryptophan metabolism
- 2-Oxoglutarate + L-Tryptophan <-> L-Glutamate + Indolepyruvate in the cytosol. tryptophan transaminase (EC 2.6.1.27), encoded by ECO111_4928.

Transport, extracellular
- H+ [extracellular space] + myo-Inositol [extracellular space] <-> H+ [cytosol] + myo-Inositol [cytosol]. inositol transport in via proton symport, no gene assigned.

Phenylalanine metabolism
- H2 + O2 + Phenylacetyl-CoA -> 1,2-Dihydroxy-1,2-dihydrophenylacetyl-CoA in the cytosol. Phenylacetyl-CoA oxygenase/reductase, encoded by ECO111_1784 and ECO111_1786 and ECO111_1783 and ECO111_1785 and ECO111_1782.

Pyrimidine metabolism
- H2O + UTP -> H+ + Phosphate + UDP in the cytosol. nucleoside-triphosphatase (UTP) (EC 3.1.3.2, 3.6.1.15, 3.6.1.39), encoded by ntpd2.

Ubiquinone Biosynthesis
- 2-Octaprenyl-6-methoxy-1,4-benzoquinone + S-Adenosyl-L-methionine -> 2-Octaprenyl-3-methyl-6-methoxy-1,4-benzoquinone + S-Adenosyl-L-homocysteine + H+ in the cytosol. URFGTT (EC 2.1.1.163, 2.1.1.201), encoded by ECO111_4661.

Fructose and mannose metabolism
- NADP+ + D-Sorbitol 6-phosphate -> H+ + NADPH + Sorbose 1-phosphate in the cytosol. L-sorbosone dehydrogenase, encoded by ECO111_4834.

Teichoic acid biosynthesis
- CTP + Glycerol 3-phosphate + H+ -> CDPglycerol + Diphosphate in the cytosol. glycerol-3-phosphate cytidylyltransferase (EC 2.7.7.39), encoded by ECO111_0266.

Raffinose Metabolism
- H2O + Raffinose -> D-Fructose + Melibiose in the cytosol. raffinose hydrolyzing enzyme (EC 3.2.1.26), encoded by ECO111_3098.